Pathway: Sulfur cycle - Gilliamella apicola
KEGG pathway gap01320
Organism: Gilliamella apicola (Prokaryotes > Bacteria > other Gammaproteobacteria > Gilliamella)
Derived from the reference map by orthology, which does not show that the pathway is active here.
Class: Pathway map

Sulfur is one of the six most common chemical elements CHNOPS that constitute living organisms. This map shows a biogeochemical cycle of sulfur compounds and how different microorganisms are responsible for chemical transformations under different environments including atmospheric, hydrospheric and lithospheric environments. Details of chemical reactions and responsible enzymes are shown in map00920 for Sulfur metabolism. Here chemical transformations are represented by KEGG modules, including sulfur reduction from elemental sulfur to hydrogen sulfide by sulfur-reducing bacteria and archaea, sulfide oxidation from hydrogen sulfide to elemental sulfur by sulfur-oxidizing phototrophs, sulfur oxidataion from thiosulfate to sulfate by sulfur-oxidizing chemotrophs, dissimilatory sulfate reduction by sulfate-reducing bacteria and archaea, and assimilatory sulfate reduction by both prokaryotes and eukaryotes excluding animals.

Assimilatory sulfate reduction, sulfate => H2S (module M00176, partly present):
Step 1: Sulfate => Adenylyl sulfate. ATP + Sulfate <=> Diphosphate + Adenylyl sulfate (R00529, EC 2.7.7.4). Catalysed by sulfate adenylyltransferase: GAPWK_2647.
Step 2: Adenylyl sulfate => 3'-Phosphoadenylyl sulfate. Reaction R00509. No gene is listed for this step.
Step 3: 3'-Phosphoadenylyl sulfate => Sulfite. Thioredoxin + 3'-Phosphoadenylyl sulfate <=> Thioredoxin disulfide + Sulfite + Adenosine 3',5'-bisphosphate (R02021, EC 1.8.4.8). Catalysed by phosphoadenosine phosphosulfate reductase: GAPWK_2648.
Step 4: Sulfite => Hydrogen sulfide. Hydrogen sulfide + 3 NADP+ + 3 H2O <=> Sulfite + 3 NADPH + 3 H+ (R00858, EC 1.8.1.2). Catalysed by sulfite reductase (NADPH) flavoprotein alpha-component: GAPWK_2649; sulfite reductase (NADPH) hemoprotein beta-component: GAPWK_2650.

Further reactions:
Hydrogen sulfide => L-Cysteine. O-Acetyl-L-serine + Hydrogen sulfide <=> L-Cysteine + Acetate (R00897, EC 2.5.1.47). Catalysed by cysteine synthase: GAPWK_1620.

Modules complete in this genome:
Cysteine biosynthesis, serine => cysteine (M00021)
